Reactions with no subsystem in Coprococcus nov ERR2221394
Subsystem of AGORA2 Coprococcus nov ERR2221394, a genome-scale metabolic model of Coprococcus nov ERR2221394, version 2.01. It holds 7 reactions and 13 genes.

- ADP [cytosol] + 4 H+ [extracellular space] + phosphate [cytosol] -> ATP [cytosol] + H2O [cytosol] + 3 H+ [cytosol]. ATP synthase (four protons for one ATP) (EC 3.6.3.14), encoded by ERR2221394.contigs.RAST.CDS.1840 and ERR2221394.contigs.RAST.CDS.1841 and unknown gene and ERR2221394.contigs.RAST.CDS.1843 and unknown gene and ERR2221394.contigs.RAST.CDS.1842 and unknown genes and (ERR2221394.contigs.RAST.CDS.2246 or ERR2221394.contigs.RAST.CDS.1755 or ERR2221394.contigs.RAST.CDS.1844).
- 2 H+ [cytosol] + 0.5 O2 [cytosol] + Ubiquinol-8 [cytosol] -> H2O [cytosol] + 2 H+ [extracellular space] + Ubiquinone-8 [cytosol]. cytochrome oxidase bd (ubiquinol-8: 2 protons) (EC 1.10.3.14), encoded by unknown gene and (ERR2221394.contigs.RAST.CDS.3690 or ERR2221394.contigs.RAST.CDS.3903 or ERR2221394.contigs.RAST.CDS.3277) and (ERR2221394.contigs.RAST.CDS.3689 or ERR2221394.contigs.RAST.CDS.3737) and unknown genes.
- Dimethyl sulfoxide + Menaquinol 8 -> Dimethyl sulfide + H2O + Menaquinone 8 in the cytosol. Dimethyl sulfoxide reductase (Menaquinol 8) (EC 1.8.5.3), encoded by unknown genes and ERR2221394.contigs.RAST.CDS.2423.
- 0.0030965 10-Formyltetrahydrofolate + 0.0030965 2-Demethylmenaquinone 8 + 0.0030965 5-Methyltetrahydrofolate + 0.0030965 acyl carrier protein + 0.025011 Peptidoglycan polymer (n subunits) + 0.0030965 Adenosylcobalamin + 0.42793 L-alanine + 0.0030965 S-Adenosyl-L-methionine + 0.2467 L-arginine + 0.20083 L-asparagine + 0.20083 L-aspartate + 40.1102 ATP + 0.0030965 calcium(2+) + 0.0030965 Chloride + 0.010648 cardiolipin (tetraoctadecanoyl, n-C18:0) + 0.010648 cardiolipin (14-methyl-hexadecanoyl, anteiso-C17) + 0.010648 cardiolipin (15-methyl-hexadecanoyl, iso-C17) + 0.0030965 CoA + 0.0030965 Co2+ + 0.084104 CTP + 0.0030965 Cu2+ + 0.076147 L-cysteine + 0.017293 dATP + 0.014749 dCTP + 0.014749 dGTP + DNA replication + 0.017293 dTTP + 0.0030965 FAD + 0.0030965 Fe2+ + 0.0030965 Fe3+ + 0.21909 L-glutamine + 0.21909 L-glutamate + 0.50987 Glycine + 0.001806 glycerol teichoic acid (n=45), linked, unsubstituted + 0.001806 glycerol teichoic acid (n=45), linked, D-ala substituted + 0.001806 glycerol teichoic acid (n=45), linked, glucose substituted + 0.0030965 Reduced glutathione + 0.13541 GTP + 35.5403 H2O + 0.079264 L-histidine + 0.2418 L-isoleucine + 0.0030965 potassium + 0.37539 L-leucine + 0.28544 L-lysine + 0.1278 L-methionine + 0.0030965 magnesium + 0.0030965 Mn2+ + 0.0030965 Menaquinone 8 + 0.0030965 NAD+ + 0.0030965 NADP+ + 0.010648 phosphatidylethanolamine (dioctadecanoyl, n-C18:0) + 0.010648 Phosphatidylethanolamine (14-methyl-hexadecanoyl, anteiso-C17) + 0.010648 Phosphatidylethanolamine (15-methyl-hexadecanoyl, iso-C17) + 0.010648 Phosphatidylglycerol (dioctadecanoyl, n-C18:0) + 0.010648 Phosphatidylglycerol (14-methyl-hexadecanoyl, anteiso-C17) + 0.010648 Phosphatidylglycerol (15-methyl-hexadecanoyl, iso-C17) + 0.15452 L-phenylalanine + 0.0030965 Protoheme + 0.18435 L-proline + Protein biosynthesis + 0.0030965 Putrescine + 0.0030965 Pyridoxal 5-phosphate + 0.0030965 Ubiquinone-8 + 0.0030965 Riboflavin + RNA transcription + 0.17946 L-serine + 0.0030965 Siroheme + 0.0030965 sulfate + 0.0030965 Spermidine + 0.001885 minor teichoic acid (acetylgalactosamine glucose phosphate, n=30) + 0.0030965 5,6,7,8-Tetrahydrofolate + 0.0030965 Thiamine diphosphate + 0.21107 L-threonine + 0.047202 L-tryptophan + 0.12068 L-tyrosine + 0.025011 Undecaprenyl diphosphate + 0.090832 UTP + 0.35223 L-valine + 0.0030965 Zinc -> 0.025011 Peptidoglycan polymer (n-1 subunits) + 40 ADP + 0.0030965 apoprotein + Produced biomass + 0.0030965 Cobinamide + 0.0030965 5,6-Dimethylbenzimidazole + 40 H+ + 39.9969 phosphate + 0.4846 Diphosphate in the cytosol. bio1, no gene assigned.
- 2-Demethylmenaquinol 8 + Dimethyl sulfoxide -> 2-Demethylmenaquinone 8 + Dimethyl sulfide + H2O in the cytosol. Dimethyl sulfoxide reductase (Demethylmenaquinol 8) (EC 1.8.5.3), encoded by ERR2221394.contigs.RAST.CDS.2423 and unknown genes.
- H+ + Menaquinol 8 + Trimethylamine N-oxide -> H2O + Menaquinone 8 + trimethylamine in the cytosol. Trimethylamine N-oxide reductase (menaquinol 8) (EC 1.6.6.9), encoded by ERR2221394.contigs.RAST.CDS.2423 and unknown genes.
- 2-Demethylmenaquinol 8 + H+ + Trimethylamine N-oxide -> 2-Demethylmenaquinone 8 + H2O + trimethylamine in the cytosol. Trimethylamine N-oxide reductase (demethylmenaquinol 8) (EC 1.6.6.9), encoded by ERR2221394.contigs.RAST.CDS.2423 and unknown genes.